# Ether lipid metabolism - Salmonella enterica subsp. enterica serovar Enteritidis EC20090531
KEGG pathway senq00565
Organism: Salmonella enterica subsp. enterica serovar Enteritidis EC20090531 (Prokaryotes > Bacteria > Enterobacteria > Salmonella)
The steps and any description are KEGG's general ones. This genome's genes are matched to them by orthology.
Class: Metabolism > Lipid metabolism

[Reactions]
  O-1-Alk-1-enyl-2-acyl-sn-glycero-3-phosphoethanolamine => 1-(1-Alkenyl)-sn-glycero-3-phosphoethanolamine. O-1-Alk-1-enyl-2-acyl-sn-glycero-3-phosphoethanolamine + H2O <=> 1-(1-Alkenyl)-sn-glycero-3-phosphoethanolamine + Carboxylate (R07379, EC 3.1.1.4). Catalysed by phospholipase A1/A2: AU40_21645.
  1-Radyl-2-acyl-sn-glycero-3-phosphocholine => 1-Organyl-2-lyso-sn-glycero-3-phosphocholine. 1-Radyl-2-acyl-sn-glycero-3-phosphocholine + H2O <=> 1-Organyl-2-lyso-sn-glycero-3-phosphocholine + Carboxylate (R07387, EC 3.1.1.4). Catalysed by phospholipase A1/A2: AU40_21645.
